Pathway: Lipoic acid metabolism - Acinetobacter sp. ASP199
KEGG pathway acaq00785
Organism: Acinetobacter sp. ASP199 (Prokaryotes > Bacteria > other Gammaproteobacteria > Acinetobacter)
Derived from the reference map by orthology, which does not show that the pathway is active here.
Only part of this genome's gene assignments is listed here.
Class: Metabolism > Metabolism of cofactors and vitamins

## Lipoic acid biosynthesis, plants and bacteria, octanoyl-ACP => dihydrolipoyl-E2/H (module M00881, complete in this genome)
(1) Octanoyl-[acp] => [Lipoyl-carrier protein E2]-N6-octanoyl-L-lysine. Reaction R12427.
(2) [Lipoyl-carrier protein E2]-N6-octanoyl-L-lysine => Enzyme N6-(dihydrolipoyl)lysine. [Lipoyl-carrier protein E2]-N6-octanoyl-L-lysine + [Fe-S] cluster scaffold protein carrying a [4Fe-4S]2+ cluster + 2 S-Adenosyl-L-methionine + 2 Reduced [2Fe-2S] ferredoxin + 8 H+ <=> Enzyme N6-(dihydrolipoyl)lysine + [Fe-S] cluster scaffold protein + 2 Hydrogen sulfide + 4 Fe2+ + 2 L-Methionine + 2 5'-Deoxyadenosine + 2 Oxidized [2Fe-2S] ferredoxin (R12423, EC 2.8.1.8). Catalysed by lipoyl synthase: lipA (IHE35_04770).
(3) From the substrate of step 1: Octanoyl-[acp] => [Glycine cleavage system H]-N6-octanoyl-L-lysine. Reaction R12428.
(4) [Glycine cleavage system H]-N6-octanoyl-L-lysine => Dihydrolipoylprotein. [Glycine cleavage system H]-N6-octanoyl-L-lysine + [Fe-S] cluster scaffold protein carrying a [4Fe-4S]2+ cluster + 2 S-Adenosyl-L-methionine + 2 Reduced [2Fe-2S] ferredoxin + 8 H+ <=> Dihydrolipoylprotein + [Fe-S] cluster scaffold protein + 2 Hydrogen sulfide + 4 Fe2+ + 2 L-Methionine + 2 5'-Deoxyadenosine + 2 Oxidized [2Fe-2S] ferredoxin (R12424, EC 2.8.1.8). Catalysed by lipoyl synthase: lipA.

## Further reactions
  Pyruvate + Thiamin diphosphate => 2-(alpha-Hydroxyethyl)thiamine diphosphate. Pyruvate + Thiamin diphosphate <=> 2-(alpha-Hydroxyethyl)thiamine diphosphate + CO2 (R00014, EC 1.2.4.1). Catalysed by pyruvate dehydrogenase E1 component: aceE (IHE35_00630).
  2-(alpha-Hydroxyethyl)thiamine diphosphate + Enzyme N6-(lipoyl)lysine <=> [Dihydrolipoyllysine-residue acetyltransferase] S-acetyldihydrolipoyllysine + Thiamin diphosphate (R03270, EC 1.2.4.1). Catalysed by pyruvate dehydrogenase E1 component: aceE.
  Enzyme N6-(dihydrolipoyl)lysine <=> Enzyme N6-(lipoyl)lysine. Enzyme N6-(dihydrolipoyl)lysine + NAD+ <=> Enzyme N6-(lipoyl)lysine + NADH + H+ (R07618, EC 1.8.1.4). Catalysed by dihydrolipoyl dehydrogenase: lpdA (IHE35_03980).
  Dihydrolipoylprotein <=> Lipoylprotein. Dihydrolipoylprotein + NAD+ <=> Lipoylprotein + NADH + H+ (R03815, EC 1.8.1.4). Catalysed by dihydrolipoyl dehydrogenase: lpdA.
  [Dihydrolipoyllysine-residue succinyltransferase] S-glutaryldihydrolipoyllysine => Enzyme N6-(dihydrolipoyl)lysine + Glutaryl-CoA. Glutaryl-CoA + Enzyme N6-(dihydrolipoyl)lysine <=> CoA + [Dihydrolipoyllysine-residue succinyltransferase] S-glutaryldihydrolipoyllysine (R02571, EC 2.3.1.61). Catalysed by 2-oxoglutarate dehydrogenase E2 component (dihydrolipoamide succinyltransferase): odhB (IHE35_03975).
  [Dihydrolipoyllysine-residue succinyltransferase] S-succinyldihydrolipoyllysine => Succinyl-CoA + Enzyme N6-(dihydrolipoyl)lysine. Succinyl-CoA + Enzyme N6-(dihydrolipoyl)lysine <=> CoA + [Dihydrolipoyllysine-residue succinyltransferase] S-succinyldihydrolipoyllysine (R02570, EC 2.3.1.61). Catalysed by 2-oxoglutarate dehydrogenase E2 component (dihydrolipoamide succinyltransferase): odhB.

## Other genes on the map
  gcvH (IHE35_07475): glycine cleavage system H protein [K02437]

## Modules complete in this genome
  Lipoic acid biosynthesis, plants and bacteria, octanoyl-ACP => dihydrolipoyl-E2/H (M00881)
